Path2Models BMID000000141023: Atrazine degradation
Organism: Vibrio vulnificus (strain MO6-24/O)
1 reaction and 2 genes.
The model assigns no subsystems; reactions are grouped by the KEGG pathway of their KEGG reaction, so a group may be only a fragment of its pathway. Arrows are two-way because the pipeline did not curate directions.

1. urea-1-carboxylate amidohydrolase, EC 3.5.1.54
   3 H(+) + urea-1-carboxylate + H2O ⇌ 2 CO(2) + 2 NH4(+)  (intracellular)
   Genes: MetaCyc_GJJH_3897_MONOMER or MetaCyc_GJJH_3898_MONOMER

Genes: MetaCyc_GJJH_3897_MONOMER, MetaCyc_GJJH_3898_MONOMER